One subsystem of ecoli_k12_genome (kshitijtandon/fisabio-gapseq-workshop), a genome-scale metabolic model of an organism or community that the file does not name: 15 reactions and 9 genes.

1. 5-Methyltetrahydrofolate:L-homocysteine S-methyltransferase, EC 2.1.1.13
   Homocysteine + 5-Methyltetrahydrofolate -> L-Methionine + Tetrahydrofolate  (cytosol)
   Genes: NP_418443.1
   KEGG R00946; MetaNetX MNXR101481

2. 5,6,7,8-Tetrahydrofolate:NAD+ oxidoreductase, EC 1.5.1.3, 1.5.1.4
   NAD + Tetrahydrofolate <-> H+ + NADH + Dihydrofolate  (cytosol)
   Genes: NP_415205.1 or NP_415619.1 or NP_416138.1
   KEGG R00936; MetaNetX MNXR97402

3. 5,6,7,8-Tetrahydrofolate:NADP+ oxidoreductase, EC 1.5.1.3, 1.5.1.4
   NADP + Tetrahydrofolate <-> H+ + NADPH + Dihydrofolate  (cytosol)
   Genes: NP_415205.1 or NP_415619.1 or NP_416138.1
   KEGG R00939; MetaNetX MNXR97401

4. Dihydrofolate:NAD+ oxidoreductase, EC 1.5.1.3, 1.5.1.4
   NAD + Dihydrofolate <-> H+ + NADH + Folate  (cytosol)
   Genes: NP_415205.1 or NP_415619.1 or NP_416138.1
   KEGG R02235; MetaNetX MNXR97399

5. Dihydrofolate:NADP+ oxidoreductase, EC 1.5.1.3, 1.5.1.4
   H+ + NADPH + Folate -> NADP + Dihydrofolate  (cytosol)
   Genes: NP_415205.1 or NP_415619.1 or NP_416138.1
   KEGG R02236; MetaNetX MNXR97400

6. 5,6,7,8-tetrahydrofolate:NADP+ oxidoreductase, EC 1.5.1.3, 1.5.1.4
   2 H+ + 2 NADPH + Folate -> 2 NADP + Tetrahydrofolate  (cytosol)
   Genes: NP_415205.1 or NP_415619.1 or NP_416138.1
   KEGG R00940; MetaNetX MNXR104810

7. 5,10-Methylenetetrahydrofolate:glycine hydroxymethyltransferase, EC 2.1.2.1
   H2O + Glycine + 5-10-Methylenetetrahydrofolate <-> L-Serine + Tetrahydrofolate  (cytosol)
   Genes: NP_417046.1
   KEGG R00945; MetaNetX MNXR100142

8. 5,10-methylenetetrahydromethanopterin:glycine hydroxymethyltransferase, EC 2.1.2.1
   L-Serine + H4MPT -> H2O + Glycine + 5,10-Methylenetetrahydromethanopterin  (cytosol)
   Genes: NP_417046.1

9. TMDSf, EC 2.1.1.45
   5-10-Methylenetetrahydrofolate + dUMP + FMNH2 <-> H+ + FMN + Tetrahydrofolate + dTMP  (cytosol)
   Genes: NP_417304.1

10. 5,6,7,8-Tetrahydrofolate:NAD+ oxidoreductase, EC 1.5.1.3, 1.5.1.4
   2 H+ + 2 NADH + Folate -> 2 NAD + Tetrahydrofolate  (cytosol)
   Genes: NP_415205.1 or NP_415619.1 or NP_416138.1
   KEGG R00937; MetaNetX MNXR104809

11. 5,10-methylenetetrahydrofolate:NADP+ oxidoreductase, EC 1.5.1.5
   NADP + 5-10-Methylenetetrahydrofolate <-> NADPH + 5-10-Methenyltetrahydrofolate  (cytosol)
   Genes: NP_415062.1
   KEGG R01220; MetaNetX MNXR101749

12. 5,10-Methenyltetrahydrofolate 5-hydrolase(decyclizing), EC 3.5.4.9
   H2O + 5-10-Methenyltetrahydrofolate <-> H+ + 10-Formyltetrahydrofolate  (cytosol)
   Genes: NP_415062.1
   KEGG R01655; MetaNetX MNXR101748

13. 5,10-Methylenetetrahydrofolate:dUMP C-methyltransferase, EC 2.1.1.45
   5-10-Methylenetetrahydrofolate + dUMP -> Dihydrofolate + dTMP  (cytosol)
   Genes: NP_417304.1
   KEGG R02101; MetaNetX MNXR104889

14. 5-Formyltetrahydrofolate cyclo-ligase (ADP-forming), EC 6.3.3.2
   ATP + 5-Formyltetrahydrofolate -> Phosphate + ADP + 5-10-Methenyltetrahydrofolate  (cytosol)
   Genes: NP_417387.3
   KEGG R02301; MetaNetX MNXR99668

15. 5-methyltetrahydropteroyltri-L-glutamate:L-selenohomocysteine Se-methyltransferase, EC 2.1.1.14
   5-Methyltetrahydropteroyltri-L-glutamate + Selenohomocysteine <-> Tetrahydropteroyltri-L-glutamate + Selenomethionine  (cytosol)
   Genes: NP_418273.1 or NP_418443.1

Subsystem: N10-formyl-tetrahydrofolate biosynthesis